A KEGG organism pathway
Organism: Chamaesiphon minutus (Prokaryotes > Bacteria > Cyanobacteriota > Chamaesiphon)
The steps and any description are KEGG's general ones. This genome's genes are matched to them by orthology.

## Reactions
- 2-Hydroxymuconate <=> gamma-Oxalocrotonate (R03966, EC 5.3.2.6). Catalysed by 4-oxalocrotonate tautomerase: Cha6605_2167.
- 2-Hydroxy-5-methyl-cis,cis-muconate <=> 2-Oxo-5-methyl-cis-muconate (R05389, EC 5.3.2.6). Catalysed by 4-oxalocrotonate tautomerase: Cha6605_2167.
- Phenol => 4-Hydroxybenzoate. 4-Hydroxybenzoate <=> Phenol + CO2 (R01238, EC 4.1.1.61). Catalysed by flavin prenyltransferase: Cha6605_5156.
- 1-Hydroxymethylnaphthalene => 1-Naphthaldehyde. 1-Hydroxymethylnaphthalene + NAD+ <=> 1-Naphthaldehyde + NADH + H+ (R06917, EC 1.1.1.1). Catalysed by S-(hydroxymethyl)glutathione dehydrogenase / alcohol dehydrogenase: Cha6605_4900.
- (2-Naphthyl)methanol => 2-Naphthaldehyde. (2-Naphthyl)methanol + NAD+ <=> 2-Naphthaldehyde + NADH + H+ (R06927, EC 1.1.1.1). Catalysed by S-(hydroxymethyl)glutathione dehydrogenase / alcohol dehydrogenase: Cha6605_4900.

The pathway described above: Degradation of aromatic compounds - Chamaesiphon minutus
KEGG pathway cmp01220
Class: Pathway map
